One subsystem of Model Exported from COBRA Toolbox (emilpaulitz/PCM), a genome-scale metabolic model of an organism or community that the file does not name: 12 reactions and 5 genes.

1. hydrogen-peroxide:hydrogen-peroxide oxidoreductase, EC 1.11.1.21, 1.11.1.6
   2 Hydrogen peroxide + 0.44695 prot_standard → 2 H2O, water + O2, oxygen  (chloroplast)
   Note: Imported from aragem model, gpr from Uniprot

2. acetyl-CoA:oxaloacetate C-acetyltransferase (thioester-hydrolysing), EC 2.3.3.1, 2.3.3.3, 2.3.3.5, 2.3.3.16
   H2O, water + [FA0705] CoA 2:0 [Acetyl coenzyme A] + Oxaloacetate + 0.44695 prot_standard → H+, proton + Citrate + CoA  (chloroplast)

3. L-glutamate:ferredoxin oxidoreductase (transaminating), EC 1.4.7.1
   alpha-Ketoglutarate, 2-Oxoglutarate + Glutamine + 2 H+, proton + 2 Reduced ferredoxin + 0.30047 prot_G00573 → 2 Glutamate + 2 Oxidized ferredoxin  (chloroplast)
   Genes: ATIshikawa_2G40420

4. L-glutamate:ferredoxin oxidoreductase (transaminating), EC 1.4.7.1
   alpha-Ketoglutarate, 2-Oxoglutarate + Glutamine + 2 H+, proton + 2 Reduced ferredoxin + 0.298901 prot_G01245 → 2 Glutamate + 2 Oxidized ferredoxin  (chloroplast)
   Genes: ATIshikawa_5G12980

5. L-glutamate:ferredoxin oxidoreductase (transaminating), EC 1.4.7.1
   alpha-Ketoglutarate, 2-Oxoglutarate + Glutamine + 2 H+, proton + 2 Reduced ferredoxin + 0.409594 prot_G01292 → 2 Glutamate + 2 Oxidized ferredoxin  (chloroplast)
   Genes: ATIshikawa_5G52100

6. citrate hydro-lyase (cis-aconitate-forming), EC 4.2.1.3
   Citrate + 4.73318 prot_G00564 → H2O, water + cis-Aconitate  (chloroplast)
   Genes: ATIshikawa_2G14040

7. 10-formyltetrahydrofolate amidohydrolase, EC 3.5.1.10
   H2O, water + 10-Formyltetrahydrofolate + 0.44695 prot_standard → Formate + H+, proton + 5,6,7,8-Tetrahydrofolate  (chloroplast)
   Note: Evidence and GPR from Uniprot or BRENDA

8. citrate hydro-lyase (cis-aconitate-forming) (reversible), EC 4.2.1.3
   H2O, water + cis-Aconitate + 4.8242 prot_G00564 → Citrate  (chloroplast)
   Genes: ATIshikawa_2G14040

9. isocitrate hydro-lyase (cis-aconitate-forming) (reversible), EC 4.2.1.3
   H2O, water + cis-Aconitate + 4.8242 prot_G00564 → Isocitrate  (chloroplast)
   Genes: ATIshikawa_2G14040

10. isocitrate hydro-lyase (cis-aconitate-forming), EC 4.2.1.3
   Isocitrate + 22.8053 prot_G00564 → H2O, water + cis-Aconitate  (chloroplast)
   Genes: ATIshikawa_2G14040

11. D-glycerate:NAD+ 2-oxidoreductase, EC 1.1.1.26, 1.1.1.29, 1.1.1.81
   NADH + Hydroxypyruvate + 0.44695 prot_standard → Glycerate + NAD+  (chloroplast)
   Note: Imported from aragem model, gpr from Uniprot

12. D-glycerate:NADP+ 2-oxidoreductase, EC 1.1.1.79, 1.1.1.81
   NADPH + Hydroxypyruvate + 0.161457 prot_F4I907 → NADP+ + Glycerate  (chloroplast)
   Genes: At1g17650
   Note: Imported from aragem model, gpr from Uniprot

Genes: ATIshikawa_2G40420, ATIshikawa_5G12980, ATIshikawa_5G52100, ATIshikawa_2G14040, At1g17650

Subsystem: Glyoxylate and dicarboxylate metabolism